Organism: Saccharomyces cerevisiae S288C
Source: YMDB

Proteins:
Probable 1-acyl-sn-glycerol-3-phosphate acyltransferase (SLC1, YDL052C, P33333); Glycerol-3-phosphate O-acyltransferase 1 (GPT1, YBL011W, P32784); Glycerol-3-phosphate O-acyltransferase 2 (GPT2, YKR067W, P36148); Lysophospholipid acyltransferase (ALE1, YOR175C, Q08548); CDP-diacylglycerol--glycerol-3-phosphate 3-phosphatidyltransferase (PGS1, YCL004W, P25578); Phosphatidate cytidylyltransferase (CDS1, YBR029C, P38221); Cardiolipin synthase (CRD1, YDL142C, Q07560); Lipase 5 (TGL5, YOR081C, Q12043); Lipase 4 (TGL4, YKR089C, P36165); Phosphatidylglycerophosphatase GEP4, mitochondrial (GEP4, YHR100C, P38812); Taz1p (N1NWI7); Cld1p (N1P9W4); Mitochondrial distribution and morphology protein 35 (MDM35, YKL053C-A, O60200); Mitochondrial distribution and morphology protein 10 (MDM10, YAL010C, P18409); Maintenance of mitochondrial morphology protein 1 (MMM1, YLL006W, P41800); Mitochondrial distribution and morphology protein 34 (MDM34, YGL219C, P53083); Phosphatidate cytidylyltransferase, mitochondrial (TAM41, YGR046W, P53230); Protein UPS1, mitochondrial (UPS1, YLR193C, Q05776); Lysophosphatidic acid:oleoyl-CoA acyltransferase 1 (LOA1, YPR139C, Q06508); Mitochondrial distribution and morphology protein 12 (MDM12, YOL009C, Q92328)

Metabolites:
Coenzyme A; Glycerol 3-phosphate; Pyrophosphate; LPA(16:0/0:0); Cytidine triphosphate; Palmityl-CoA; Dihydroxyacetone phosphate; Cytidine monophosphate; NADPH; NADP; hexadec-2-enoyl-CoA; palmitoyl-CoA; hydron; water; phosphate; PA(16:0/16:1(9Z)); CL(14:0/16:0/18:0/24:0); 1-MLCL(0:0/14:0/16:0/18:0); 2-MLCL(14:0/16:0/18:0/0:0); CDP-DG(14:0/16:0); CDP-DG(18:0/24:0); PA(14:0/16:0); PGP(14:0/16:0); PG(14:0/16:0); Glycerone phosphate

Reactions of these enzymes among the pathway's metabolites:
1. PA(14:0/16:0) + Hydrogen Ion + Cytidine triphosphate => Pyrophosphate + CDP-DG(14:0/16:0); enzyme: Phosphatidate cytidylyltransferase (CDS1), Phosphatidate cytidylyltransferase, mitochondrial (TAM41)
2. CDP-DG(14:0/16:0) + Glycerol 3-phosphate => PGP(14:0/16:0) + Hydrogen Ion + Cytidine monophosphate; enzyme: CDP-diacylglycerol--glycerol-3-phosphate 3-phosphatidyltransferase (PGS1)
3. PGP(14:0/16:0) + Water => Phosphate + PG(14:0/16:0); enzyme: Phosphatidylglycerophosphatase GEP4, mitochondrial (GEP4)
4. PG(14:0/16:0) + CDP-DG(18:0/24:0) => Cytidine monophosphate + Hydrogen Ion + CL(14:0/16:0/18:0/24:0); enzyme: Cardiolipin synthase (CRD1)
5. CL(14:0/16:0/18:0/24:0) => 1-MLCL(0:0/14:0/16:0/18:0); enzyme: Cld1p (N1P9W4)
6. 2-MLCL(14:0/16:0/18:0/0:0) => CL(14:0/16:0/18:0/24:0); enzyme: Taz1p (N1NWI7)

Pathway: Cardiolipin Biosynthesis CL(14:0/16:0/18:0/24:0) (PW009017)